PHAs Metabolism in an organism or community that the file does not name
Subsystem of SRR9219969.asm1 (Gibbons-Lab/2021_microbiome_course_data), a genome-scale metabolic model of an organism or community that the file does not name. It holds 96 reactions and 4 genes.
The model file names no subsystems; reactions are grouped by the subsystem or pathway that their identifiers have in BiGG, VMH, KEGG or MetaCyc, so a group may be only a fragment of its pathway.

1. 3 Hydroxyacyl ACPCoA Transacylase (3HAACOAT80)
   (R)-3-Hydroxyoctanoyl-[acyl-carrier protein] + CoA ⇌ Acyl carrier protein + (R)-Hydroxyoctanoyl-CoA  (cytosol)

2. 3 hydroxyacyl Coa dehydratase   3R  3 hydroxyoctanoyl CoA (RECOAH3)
   (R)-Hydroxyoctanoyl-CoA ⇌ H2O + Trans-Oct-2-enoyl-CoA  (cytosol)
   Genes: k141_9_1

3. R hydroxy acyl CoA thioesterase  C80 (RHACOAE80)
   (R)-Hydroxyoctanoyl-CoA + H2O → 3 hydroxyoctanoic acid + CoA + H+  (cytosol)
   Genes: k141_135_65

4. R 3 Hydroxyacid Acyl CoA Synthetase  C80 (ACSPHAC80)
   3 hydroxyoctanoic acid + ATP + CoA → (R)-Hydroxyoctanoyl-CoA + AMP + Diphosphate  (cytosol)
   Genes: k141_167_96

5. 3R  3 Hydroxyacyl CoANADP oxidoreductase (RHACOAR80), EC 1.1.1.36
   3-Oxooctanoyl-CoA + H+ + NADPH ⇌ (R)-Hydroxyoctanoyl-CoA + NADP+  (cytosol)
   Genes: k141_17_60

6. R 3 Hydroxyacid Acyl CoA Synthetase  C40 (ACSPHAC40)
   ATP + (R)-3-Hydroxybutanoate + CoA → (R)-3-Hydroxybutyryl-CoA + AMP + Diphosphate  (cytosol)
   Genes: k141_167_96

7. 3 Hydroxy 4 Acetylthiobutanoyl CoA Hydrolase (HATBH)
   3 Hydroxy 4 acetylthiobutanyl CoA + H2O → 3 Hydroxy 4 acetylthiobutanoic acid + CoA + H+  (cytosol)
   Genes: k141_135_65

8. 3R  3 Hydroxyacyl CoANADP oxidoreductase (RHACOAR100), EC 1.1.1.36
   3-Oxodecanoyl-CoA + H+ + NADPH ⇌ (R)-Hydroxydecanoyl-CoA + NADP+  (cytosol)
   Genes: k141_17_60

9. 3 hydroxyacyl Coa dehydratase   3R  3 hydroxydecanoyl CoA (RECOAH4)
   (R)-Hydroxydecanoyl-CoA ⇌ Trans-Dec-2-enoyl-CoA + H2O  (cytosol)
   Genes: k141_9_1

10. R hydroxy acyl CoA thioesterase  C100 (RHACOAE100)
   (R)-Hydroxydecanoyl-CoA + H2O → 3 hydroxydecanoic acid + CoA + H+  (cytosol)
   Genes: k141_135_65

11. R 3 Hydroxyacid Acyl CoA Synthetase  C100 (ACSPHAC100)
   3 hydroxydecanoic acid + ATP + CoA → (R)-Hydroxydecanoyl-CoA + AMP + Diphosphate  (cytosol)
   Genes: k141_167_96

12. 3R  3 Hydroxyacyl CoANADP oxidoreductase (RHACOAR101)
   3 oxo 4Z decenoyl CoA + H+ + NADPH ⇌ 3 Hydroxy 4Z decenoyl CoA + NADP+  (cytosol)
   Genes: k141_17_60

13. 3 hydroxyacyl Coa dehydratase   R  3 hydroxy  4Z  decenyl CoA (RECOAH26)
   3 Hydroxy 4Z decenoyl CoA ⇌ 2 trans 4 cis decadienoyl CoA + H2O  (cytosol)
   Genes: k141_9_1

14. R hydroxy phenyl acyl CoA thioesterase  C101 (RHACOAEP101)
   3 Hydroxy 4Z decenoyl CoA + H2O → 3 Hydroxy 4Z decenic acid + CoA + H+  (cytosol)
   Genes: k141_135_65

15. R 3 Hydroxyacid Acyl CoA Synthetase  C101 (ACSPHAC101)
   3 Hydroxy 4Z decenic acid + ATP + CoA → 3 Hydroxy 4Z decenoyl CoA + AMP + Diphosphate  (cytosol)
   Genes: k141_167_96

16. R  Hydroxyacyl CoANADP oxidoreductase (RHACOAR120)
   3-Oxododecanoyl-CoA + H+ + NADPH ⇌ (R)-3-Hydroxydodecanoyl-CoA + NADP+  (cytosol)
   Genes: k141_17_60

17. 3 hydroxyacyl Coa dehydratase   3R  3 hydroxydodecanoyl CoA (RECOAH5)
   (R)-3-Hydroxydodecanoyl-CoA ⇌ Trans-Dodec-2-enoyl-CoA + H2O  (cytosol)
   Genes: k141_9_1

18. R hydroxy acyl CoA thioesterase  C120 (RHACOAE120)
   (R)-3-Hydroxydodecanoyl-CoA + H2O → 3 Hydroxydodecanoic acid + CoA + H+  (cytosol)
   Genes: k141_135_65

19. R 3 Hydroxyacid Acyl CoA Synthetase  C120 (ACSPHAC120)
   3 Hydroxydodecanoic acid + ATP + CoA → (R)-3-Hydroxydodecanoyl-CoA + AMP + Diphosphate  (cytosol)
   Genes: k141_167_96

20. R  Hydroxyacyl CoANADP oxidoreductase (RHACOAR121d5)
   3 oxo 5Z dodedecenyl CoA + H+ + NADPH ⇌ (R)-Hydroxydodecanoyl-5-en-CoA + NADP+  (cytosol)
   Genes: k141_17_60

21. 3 hydroxyacyl Coa dehydratase   3R  3 hydroxy  5Z  dodedecenyl CoA (RECOAH22)
   (R)-Hydroxydodecanoyl-5-en-CoA ⇌ Trans cis dodedeca 2 5 dienoyl CoA + H2O  (cytosol)
   Genes: k141_9_1

22. R hydroxy acyl CoA thioesterase  C121 (RHACOAE121)
   (R)-Hydroxydodecanoyl-5-en-CoA + H2O → 3 Hydroxydodecanoic 5 en acid + CoA + H+  (cytosol)
   Genes: k141_135_65

23. R 3 Hydroxyacid Acyl CoA Synthetase  C121 (ACSPHAC121)
   3 Hydroxydodecanoic 5 en acid + ATP + CoA → (R)-Hydroxydodecanoyl-5-en-CoA + AMP + Diphosphate  (cytosol)
   Genes: k141_167_96

24. R  Hydroxyacyl CoANADP oxidoreductase (RHACOAR121d6)
   3 oxo 6Z dodedecenyl CoA + H+ + NADPH ⇌ 3 hydroxy 6Z dodedecenyl CoA + NADP+  (cytosol)
   Genes: k141_17_60

25. 3 hydroxyacyl Coa dehydratase   R  3 hydroxy  6Z  dodedecenyl CoA (RECOAH25)
   3 hydroxy 6Z dodedecenyl CoA ⇌ Trans cis dodedec 2 6 dienoyl CoA + H2O  (cytosol)
   Genes: k141_9_1

26. R hydroxy acyl CoA thioesterase  C121d6 (RHACOAE121d6)
   3 hydroxy 6Z dodedecenyl CoA + H2O → 3 Hydroxydodecanoic 6 en acid + CoA + H+  (cytosol)
   Genes: k141_135_65

27. R 3 Hydroxyacid Acyl CoA Synthetase  C121d6 (ACSPHAC121d6)
   3 Hydroxydodecanoic 6 en acid + ATP + CoA → 3 hydroxy 6Z dodedecenyl CoA + AMP + Diphosphate  (cytosol)
   Genes: k141_167_96

28. 3R  3 Hydroxyacyl CoANADP oxidoreductase (RHACOAR140), EC 1.1.1.36
   3-Oxotetradecanoyl-CoA + H+ + NADPH ⇌ (R)-3-hydroxytetradecanoyl-coa + NADP+  (cytosol)
   Genes: k141_17_60

29. 3 hydroxyacyl Coa dehydratase   3R  3 hydroxytetradecanoyl CoA (RECOAH6)
   (R)-3-hydroxytetradecanoyl-coa ⇌ H2O + Trans-Tetradec-2-enoyl-CoA  (cytosol)
   Genes: k141_9_1

30. R hydroxy acyl CoA thioesterase  C140 (RHACOAE140)
   (R)-3-hydroxytetradecanoyl-coa + H2O → 3 Hydroxytetradecanoic acid + CoA + H+  (cytosol)
   Genes: k141_135_65

31. R 3 Hydroxyacid Acyl CoA Synthetase  C140 (ACSPHAC140)
   3 Hydroxytetradecanoic acid + ATP + CoA → (R)-3-hydroxytetradecanoyl-coa + AMP + Diphosphate  (cytosol)
   Genes: k141_167_96

32. R  Hydroxyacyl CoANADP oxidoreductase (RHACOAR141d5)
   3 oxo 5Z tetradecenyl CoA + H+ + NADPH ⇌ 3 hydroxy 5Z tetradecenyl CoA + NADP+  (cytosol)
   Genes: k141_17_60

33. 3 hydroxyacyl Coa dehydratase   3R  3 hydroxy  5Z  tetradecenyl CoA (RECOAH23)
   3 hydroxy 5Z tetradecenyl CoA ⇌ H2O + Trans cis tetradeca 2 5 dienoyl CoA  (cytosol)
   Genes: k141_9_1

34. R hydroxy acyl CoA thioesterase  C141 (RHACOAE141d5)
   3 hydroxy 5Z tetradecenyl CoA + H2O → 3 hydroxy 5Z tetradecenic acid + CoA + H+  (cytosol)
   Genes: k141_135_65

35. R 3 Hydroxyacid Acyl CoA Synthetase  C141 (ACSPHAC141d5)
   3 hydroxy 5Z tetradecenic acid + ATP + CoA → 3 hydroxy 5Z tetradecenyl CoA + AMP + Diphosphate  (cytosol)
   Genes: k141_167_96

36. R  Hydroxyacyl CoANADP oxidoreductase (RHACOAR141d7)
   3 oxo 7Z tetradecenyl CoA + H+ + NADPH ⇌ (R)-3-hydroxy-cis-myristol-7-eoyl-CoA + NADP+  (cytosol)
   Genes: k141_17_60

37. 3 hydroxyacyl Coa dehydratase   3R  3 hydroxy  7Z  tetradecenyl CoA (RECOAH21)
   (R)-3-hydroxy-cis-myristol-7-eoyl-CoA ⇌ H2O + Trans cis tetradeca 2 7 dienoyl CoA  (cytosol)
   Genes: k141_9_1

38. R hydroxy acyl CoA thioesterase  C141 (RHACOAE141)
   (R)-3-hydroxy-cis-myristol-7-eoyl-CoA + H2O → 3 hydroxy cis myristol 7 en + CoA + H+  (cytosol)
   Genes: k141_135_65

39. R 3 Hydroxyacid Acyl CoA Synthetase  C141 (ACSPHAC141)
   3 hydroxy cis myristol 7 en + ATP + CoA → (R)-3-hydroxy-cis-myristol-7-eoyl-CoA + AMP + Diphosphate  (cytosol)
   Genes: k141_167_96

40. R  Hydroxyacyl CoANADP oxidoreductase (RHACOAR142)
   3 oxo 5Z 8Z tetradec dienyl CoA + H+ + NADPH ⇌ 3 hydroxy 5Z 8Z tetradecedienyl CoA + NADP+  (cytosol)
   Genes: k141_17_60

41. 3 hydroxyacyl Coa dehydratase   3R  3 hydroxy 5Z 8Z  tetradecedienyl CoA (RECOAH24)
   3 hydroxy 5Z 8Z tetradecedienyl CoA ⇌ H2O + Trans cis cis tetradec 2 5 8 trienoyl CoA  (cytosol)
   Genes: k141_9_1

42. R hydroxy acyl CoA thioesterase  C142 (RHACOAE142)
   3 hydroxy 5Z 8Z tetradecedienyl CoA + H2O → 3 hydroxy 5Z 8Z tetradecedienic acid + CoA + H+  (cytosol)
   Genes: k141_135_65

43. R 3 Hydroxyacid Acyl CoA Synthetase  C142 (ACSPHAC142)
   3 hydroxy 5Z 8Z tetradecedienic acid + ATP + CoA → 3 hydroxy 5Z 8Z tetradecedienyl CoA + AMP + Diphosphate  (cytosol)
   Genes: k141_167_96

44. 3R  3 Hydroxyacyl CoANADP oxidoreductase (RHACOAR60), EC 1.1.1.36
   3-Oxohexanoyl-CoA + H+ + NADPH ⇌ (R)-Hydroxyhexanoyl-CoA + NADP+  (cytosol)
   Genes: k141_17_60

45. 3 hydroxyacyl Coa dehydratase   3R  3 hydroxyhexanoyl CoA (RECOAH2)
   (R)-Hydroxyhexanoyl-CoA ⇌ H2O + Trans-Hex-2-enoyl-CoA  (cytosol)
   Genes: k141_9_1

46. R hydroxy acyl CoA thioesterase  C60 (RHACOAE60)
   (R)-Hydroxyhexanoyl-CoA + H2O → 3 hydroxyhexanoic acid + CoA + H+  (cytosol)
   Genes: k141_135_65

47. R 3 Hydroxyacid Acyl CoA Synthetase  C60 (ACSPHAC60)
   3 hydroxyhexanoic acid + ATP + CoA → (R)-Hydroxyhexanoyl-CoA + AMP + Diphosphate  (cytosol)
   Genes: k141_167_96

48. 3R  3 Hydroxyacyl CoANADP oxidoreductase (RHACOAR70)
   3 oxoheptanoyl CoA + H+ + NADPH ⇌ 3 Hydroxyheptanoyl CoA + NADP+  (cytosol)
   Genes: k141_17_60

49. 3 hydroxyacyl Coa dehydratase   3R  3 hydroxyheptanoyl CoA (RECOAH9)
   3 Hydroxyheptanoyl CoA ⇌ H2O + Hep 2 enoyl CoA  (cytosol)
   Genes: k141_9_1

50. R hydroxy acyl CoA thioesterase  C70 (RHACOAE70)
   3 Hydroxyheptanoyl CoA + H2O → 3 hydroxyheptanoic acid + CoA + H+  (cytosol)
   Genes: k141_135_65

51. R 3 Hydroxyacid Acyl CoA Synthetase  C70 (ACSPHAC70)
   3 hydroxyheptanoic acid + ATP + CoA → 3 Hydroxyheptanoyl CoA + AMP + Diphosphate  (cytosol)
   Genes: k141_167_96

52. 3R  3 Hydroxyacyl CoANADP oxidoreductase (RHACOAR90)
   3 Oxononanoyl CoA + H+ + NADPH ⇌ 3 Hydroxynonanoyl CoA + NADP+  (cytosol)
   Genes: k141_17_60

53. 3 hydroxyacyl Coa dehydratase   3R  3 hydroxynonanoyl CoA (RECOAH10)
   3 Hydroxynonanoyl CoA ⇌ H2O + Nona 2 enoyl CoA  (cytosol)
   Genes: k141_9_1

54. R hydroxy acyl CoA thioesterase  C90 (RHACOAE90)
   3 Hydroxynonanoyl CoA + H2O → 3 hydroxynonanoic acid + CoA + H+  (cytosol)
   Genes: k141_135_65

55. R 3 Hydroxyacid Acyl CoA Synthetase  C90 (ACSPHAC90)
   3 hydroxynonanoic acid + ATP + CoA → 3 Hydroxynonanoyl CoA + AMP + Diphosphate  (cytosol)
   Genes: k141_167_96

56. R  Hydroxyacyl CoANADP oxidoreductase (RHACOARP100)
   3 Oxophenyldecanoyl CoA + H+ + NADPH ⇌ 3 Hydroxyphenyldecanoyl CoA + NADP+  (cytosol)
   Genes: k141_17_60

57. 3 hydroxyacyl Coa dehydratase   3R  3 hydroxyphenyldecanoyl CoA (RECOAH11)
   3 Hydroxyphenyldecanoyl CoA ⇌ H2O + Phenyl deca 2 enoyl CoA  (cytosol)
   Genes: k141_9_1

58. R hydroxy phenyl acyl CoA thioesterase  Phenyl C100 (RHACOAEP100)
   3 Hydroxyphenyldecanoyl CoA + H2O → 3 Hydroxy 10 phenyldecanoic acid + CoA + H+  (cytosol)
   Genes: k141_135_65

59. R 3 Hydroxyacid Acyl CoA Synthetase  Phenyl C100 (ACSPHACP100)
   3 Hydroxy 10 phenyldecanoic acid + ATP + CoA → 3 Hydroxyphenyldecanoyl CoA + AMP + Diphosphate  (cytosol)
   Genes: k141_167_96

60. R  Hydroxyacyl CoANADP oxidoreductase (RHACOARP40)
   3 Oxophenylbutanoyl CoA + H+ + NADPH ⇌ 3 Hydroxyphenylbutanoyl CoA + NADP+  (cytosol)
   Genes: k141_17_60

61. 3 hydroxyacyl Coa dehydratase   3R  3 hydroxyphenylbutanoyl CoA (RECOAH17)
   3 Hydroxyphenylbutanoyl CoA ⇌ H2O + 4 Phenyl but 2 enoyl CoA  (cytosol)
   Genes: k141_9_1

62. R hydroxy phenyl acyl CoA thioesterase  Phenyl C40 (RHACOAEP40)
   3 Hydroxyphenylbutanoyl CoA + H2O → 3 Hydroxyphenylbutanoic acid + CoA + H+  (cytosol)
   Genes: k141_135_65

63. R 3 Hydroxyacid Acyl CoA Synthetase  Phenyl C40 (ACSPHACP40)
   3 Hydroxyphenylbutanoic acid + ATP + CoA → 3 Hydroxyphenylbutanoyl CoA + AMP + Diphosphate  (cytosol)
   Genes: k141_167_96

64. R  Hydroxyacyl CoANADP oxidoreductase (RHACOARP50)
   3 Oxophenylpentanoyl CoA + H+ + NADPH ⇌ 3 Hydroxyphenylpentanoyl CoA + NADP+  (cytosol)
   Genes: k141_17_60

65. 3 hydroxyacyl Coa dehydratase   3R  3 hydroxyphenylpentanoyl CoA (RECOAH16)
   3 Hydroxyphenylpentanoyl CoA ⇌ H2O + Phenyl pent 2 enoyl CoA  (cytosol)
   Genes: k141_9_1

66. R hydroxy phenyl acyl CoA thioesterase  Phenyl C50 (RHACOAEP50)
   3 Hydroxyphenylpentanoyl CoA + H2O → 3 Hydroxy 5 phenylpentanoic acic + CoA + H+  (cytosol)
   Genes: k141_135_65

67. R 3 Hydroxyacid Acyl CoA Synthetase  Phenyl C50 (ACSPHACP50)
   3 Hydroxy 5 phenylpentanoic acic + ATP + CoA → 3 Hydroxyphenylpentanoyl CoA + AMP + Diphosphate  (cytosol)
   Genes: k141_167_96

68. R  Hydroxyacyl CoANADP oxidoreductase (RHACOARP60)
   3 Oxophenylhexanoyl CoA + H+ + NADPH ⇌ 3 Hydroxyphenylhexanoyl CoA + NADP+  (cytosol)
   Genes: k141_17_60

69. 3 hydroxyacyl Coa dehydratase   3R  3 hydroxyphenylhexanoyl CoA (RECOAH15)
   3 Hydroxyphenylhexanoyl CoA ⇌ H2O + Phenyl hexa 2 enoyl CoA  (cytosol)
   Genes: k141_9_1

70. R hydroxy phenyl acyl CoA thioesterase  Phenyl C60 (RHACOAEP60)
   3 Hydroxyphenylhexanoyl CoA + H2O → 3 Hydroxy 6 phenylhexanoic acid + CoA + H+  (cytosol)
   Genes: k141_135_65

71. R 3 Hydroxyacid Acyl CoA Synthetase  Phenyl C60 (ACSPHACP60)
   3 Hydroxy 6 phenylhexanoic acid + ATP + CoA → 3 Hydroxyphenylhexanoyl CoA + AMP + Diphosphate  (cytosol)
   Genes: k141_167_96

72. R  Hydroxyacyl CoANADP oxidoreductase (RHACOARP70)
   3 Oxophenylheptanoyl CoA + H+ + NADPH ⇌ 3 Hydroxyphenylheptanoyl CoA + NADP+  (cytosol)
   Genes: k141_17_60

73. 3 hydroxyacyl Coa dehydratase   3R  3 hydroxyphenylheptanoyl CoA (RECOAH14)
   3 Hydroxyphenylheptanoyl CoA ⇌ H2O + Phenyl hepta 2 enoyl CoA  (cytosol)
   Genes: k141_9_1

74. R hydroxy phenyl acyl CoA thioesterase  Phenyl C70 (RHACOAEP70)
   3 Hydroxyphenylheptanoyl CoA + H2O → 3 Hydroxy 7 phenylheptanoic acid + CoA + H+  (cytosol)
   Genes: k141_135_65

75. R 3 Hydroxyacid Acyl CoA Synthetase  Phenyl C70 (ACSPHACP70)
   3 Hydroxy 7 phenylheptanoic acid + ATP + CoA → 3 Hydroxyphenylheptanoyl CoA + AMP + Diphosphate  (cytosol)
   Genes: k141_167_96

76. R  Hydroxyacyl CoANADP oxidoreductase (RHACOARP80)
   3 Oxophenyloctanoyl CoA + H+ + NADPH ⇌ 3 Hydroxyphenyloctanoyl CoA + NADP+  (cytosol)
   Genes: k141_17_60

77. 3 hydroxyacyl Coa dehydratase   3R  3 hydroxyphenyloctanoyl CoA (RECOAH13)
   3 Hydroxyphenyloctanoyl CoA ⇌ H2O + Phenyl octa 2 enoyl CoA  (cytosol)
   Genes: k141_9_1

78. R hydroxy phenyl acyl CoA thioesterase  Phenyl C80 (RHACOAEP80)
   3 Hydroxyphenyloctanoyl CoA + H2O → 3 Hydroxy 8 phenyloctanoic acid + CoA + H+  (cytosol)
   Genes: k141_135_65

79. R 3 Hydroxyacid Acyl CoA Synthetase  Phenyl C80 (ACSPHACP80)
   3 Hydroxy 8 phenyloctanoic acid + ATP + CoA → 3 Hydroxyphenyloctanoyl CoA + AMP + Diphosphate  (cytosol)
   Genes: k141_167_96

80. R  Hydroxyacyl CoANADP oxidoreductase (RHACOARP90)
   3 Oxophenylnonanoyl CoA + H+ + NADPH ⇌ 3 Hydroxyphenylnonanoyl CoA + NADP+  (cytosol)
   Genes: k141_17_60

81. 3 hydroxyacyl Coa dehydratase   3R  3 hydroxyphenylnonanoyl CoA (RECOAH12)
   3 Hydroxyphenylnonanoyl CoA ⇌ H2O + Phenyl nona 2 enoyl CoA  (cytosol)
   Genes: k141_9_1

82. R hydroxy phenyl acyl CoA thioesterase  Phenyl C90 (RHACOAEP90)
   3 Hydroxyphenylnonanoyl CoA + H2O → 3 Hydroxy 9 phenylnonanoic acid + CoA + H+  (cytosol)
   Genes: k141_135_65

83. R 3 Hydroxyacid Acyl CoA Synthetase  Phenyl C90 (ACSPHACP90)
   3 Hydroxy 9 phenylnonanoic acid + ATP + CoA → 3 Hydroxyphenylnonanoyl CoA + AMP + Diphosphate  (cytosol)
   Genes: k141_167_96

84. R  Hydroxyacyl CoANADP oxidoreductase (RHACOART60)
   3 Oxo 6 acetylthiohexanoyl CoA + H+ + NADPH ⇌ 3 Hydroxy 6 acetylthiohexanoyl CoA + NADP+  (cytosol)
   Genes: k141_17_60

85. 3 hydroxyacyl Coa dehydratase   3R  3 hydroxy 6 acetylthiohexanoyl CoA (RECOAH19)
   3 Hydroxy 6 acetylthiohexanoyl CoA ⇌ 6 acetylthiohex 2 enoyl CoA + H2O  (cytosol)
   Genes: k141_9_1

86. R hydroxy acetylthio acyl CoA thioesterase  Acetylthio C60 (RHACOAET60)
   3 Hydroxy 6 acetylthiohexanoyl CoA + H2O → 3 Hydroxy 6acetylthiohexanoic acid + CoA + H+  (cytosol)
   Genes: k141_135_65

87. R 3 Hydroxyacid Acyl CoA Synthetase  Acetylthio C60 (ACSPHACT60)
   3 Hydroxy 6acetylthiohexanoic acid + ATP + CoA → 3 Hydroxy 6 acetylthiohexanoyl CoA + AMP + Diphosphate  (cytosol)
   Genes: k141_167_96

88. R 3 Hydroxyacid Acyl CoA Synthetase  C160 (ACSPHAC160)
   3 Hydroxyhexadecanoic acid + ATP + CoA → 3 Hydroxyhexadecanoyl CoA + AMP + Diphosphate  (cytosol)
   Genes: k141_167_96

89. 3 hydroxyacyl Coa dehydratase   3R  3 hydroxyhexadecanoyl CoA (RECOAH7)
   3 Hydroxyhexadecanoyl CoA ⇌ H2O + Trans-Hexadec-2-enoyl-CoA  (cytosol)
   Genes: k141_9_1

90. R hydroxy acyl CoA thioesterase  C160 (RHACOAE160)
   3 Hydroxyhexadecanoyl CoA + H2O → 3 Hydroxyhexadecanoic acid + CoA + H+  (cytosol)
   Genes: k141_135_65

91. R 3 Hydroxyacid Acyl CoA Synthetase  C50 (ACSPHAC50)
   3 Hydroxypentanoic acid + ATP + CoA → 3 Hydroxpypentoyl CoA + AMP + Diphosphate  (cytosol)
   Genes: k141_167_96

92. 3 hydroxyacyl Coa dehydratase   3R  3 hydroxypentanoyl CoA (RECOAH8)
   3 Hydroxpypentoyl CoA ⇌ H2O + Pent-2-enoyl-CoA  (cytosol)
   Genes: k141_9_1

93. R hydroxy acyl CoA thioesterase  C50 (RHACOAE50)
   3 Hydroxpypentoyl CoA + H2O → 3 Hydroxypentanoic acid + CoA + H+  (cytosol)
   Genes: k141_135_65

94. R 3 Hydroxyacid Acyl CoA Synthetase  Acetylthio C40 (ACSPHACT40)
   3 Hydroxy 4 acetylthiobutanoic acid + ATP + CoA → 3 Hydroxy 4 acetylthiobutanyl CoA + AMP + Diphosphate  (cytosol)
   Genes: k141_167_96

95. 3 hydroxyacyl Coa dehydratase   3R  3 hydroxy 4 acetylthiobutanoyl CoA (RECOAH20)
   3 Hydroxy 4 acetylthiobutanyl CoA ⇌ 4 acetylthiobut 2 enoyl CoA + H2O  (cytosol)
   Genes: k141_9_1

96. R hydroxy acetylthio acyl CoA thioesterase  Acetylthio C40 (RHACOAET40)
   3 Hydroxy 4 acetylthiobutanyl CoA + H2O → 3 Hydroxy 4 acetylthiobutanoic acid + CoA + H+  (cytosol)
   Genes: k141_135_65

Genes: k141_167_96, k141_135_65, k141_9_1, k141_17_60